P. pastoris model iMT1026 v3 (bcoltman/Kphaffii_NearZero): genome-scale metabolic model of Komagataella phaffii GS115
File ModelWithProduction.xml in the GitHub repository bcoltman/Kphaffii_NearZero.

The model has 2243 reactions, 1707 metabolites and 1026 genes. Metabolites by compartment: cytosol 896, mitochondria 340, extracellular space 175, peroxisome 122, endoplasmic Reticulum 72, nucleus 40, vacuole 33, Golgi Apparatus 28, mitochondrial intermembrane space 1.

Subsystems (reactions, genes):
- Exchange reaction: 176, 0
- Transport, Extracellular: 171, 60
- Nucleotide Metabolism: 158, 67
- Transport, Mitochondrial: 154, 27
- Fatty Acid Biosynthesis: 147, 30
- Transport, Peroxisomal: 73, 4
- Sphingolipid Metabolism: 69, 16
- Fatty Acid Degradation: 68, 13
- Tyrosine, Tryptophan, and Phenylalanine Metabolism: 61, 44
- Phospholipid Metabolism: 60, 47
- tRNA charging: 55, 47
- Sterol Metabolism: 53, 37
- Sphingolipid metabolism: 52, 10
- Valine, Leucine, and Isoleucine Metabolism: 50, 13
- Transport, ER: 39, 0
- Inositol phosphate metabolism: 36, 14
- Arginine and Proline Metabolism: 34, 26
- Transport, Nuclear: 33, 0
- Transport, Vacuolar: 32, 11
- N-Glycan metabolism: 31, 36
- Folate Metabolism: 31, 19
- Threonine and Lysine Metabolism: 30, 20
- Glycine and Serine Metabolism: 25, 20
- Other Amino Acid Metabolism: 24, 31
- Citric Acid Cycle: 24, 19
- Pyruvate Metabolism: 23, 26
- Glycolysis/Gluconeogenesis: 23, 23
- NAD Biosynthesis: 21, 10
- Oxidative Phosphorylation: 20, 127
- Reactions with no subsystem: 20, 15
- Complex Alcohol Metabolism: 20, 8
- Histidine Metabolism: 19, 11
- Thiamine Metabolism: 18, 8
- Vitamin and cofactor biosynthesis: 17, 7
- Methionine Metabolism: 17, 16
- Quinone Biosynthesis: 17, 9
- Glutamate metabolism: 15, 13
- Pantothenate and CoA Biosynthesis: 15, 14
- Porphyrin and Chlorophyll Metabolism: 15, 16
- Pyridoxine Metabolism: 14, 7
- Biomass Composition: 14, 40
- Glycerolipid Metabolism: 14, 15
- Transport, Golgi Apparatus: 13, 2
- Carbohydrate metabolism: 13, 19
- Alanine and Aspartate Metabolism: 12, 11
- Other: 11, 14
- Pyruvate metabolism: 11, 13
- Sugar alcohol and other sugar metabolism: 11, 8
- Riboflavin Metabolism: 11, 10
- Pentose Phosphate Pathway: 11, 15
- Glycosylphosphatidylinositol(GPI)-anchor biosynthesis: 11, 22
- Amino sugar and nucleotide sugar metabolism: 10, 14
- Methanol Metabolism: 10, 11
- Fructose and Mannose Metabolism: 9, 9
- Cysteine metabolism: 9, 8
- Biomass composition: 9, 0
- Recombinant protein production: 9, 0
- Methanol metabolism: 8, 13
- Cysteine Metabolism: 7, 8
- Propanoate metabolism: 6, 3
- Pantothenate and CoA biosynthesis: 6, 4
- Alternate Carbon Metabolism: 6, 4
- Arginine and proline metabolism: 6, 4
- Glyoxylate and dicarboxylate metabolism: 6, 4
- Lipoic acid metabolism: 6, 3
- Galactose metabolism: 5, 4
- Folate metabolism: 5, 1
- Methionine metabolism: 5, 2
- Pentose phosphate pathway: 5, 6
- Arabinose Metabolism: 4, 4
- Polyphosphate metabolism: 3, 4
- Glycosylation pathway: 3, 6
- Riboflavin metabolism: 3, 2
- Fructose and mannose metabolism: 3, 7
- Glutamine Metabolism: 3, 5
- Asparagine metabolism: 2, 2
- Nitrogen Metabolism: 2, 1
- Pantothenate and COA Biosynthesis: 1, 0

Biomass reaction Biomass composition (g/g): 71.98 H2O + 71.98 ATP + 0.062 Lipids + 0.37 Protein + 0.369 Carbohydrates + 0.066 RNA + 0.0013 DNA + Cofactors and small molecules => 71.98 H+ + 71.98 Phosphate + 71.98 ADP + Biomass

Biomass reaction Biomass composition 80:20 (g/g): 104.7 H2O + 104.7 ATP + 0.088 Lipids + 0.349 Protein + 0.359 Carbohydrates + 0.05 RNA + 0.001 DNA + Cofactors and small molecules => 104.7 H+ + 104.7 Phosphate + 104.7 ADP + Biomass